A KEGG organism pathway
Organism: Sphingorhabdus sp. SMR4y (Prokaryotes > Bacteria > Alphaproteobacteria > Sphingorhabdus)
Projected from a reference pathway through KEGG orthologs, so not all of it need apply to this organism.

Reactions:
5-Oxopentanoate <=> Glutarate. 5-Oxopentanoate + NAD+ + H2O <=> Glutarate + NADH + H+ (R02401, EC 1.2.1.20). Catalysed by succinate-semialdehyde dehydrogenase / glutarate-semialdehyde dehydrogenase: gabD (SPHFLASMR4Y_00950), gabD (SPHFLASMR4Y_01378), gabD (SPHFLASMR4Y_03062).
Crotonoyl-CoA => (S)-3-Hydroxybutanoyl-CoA. (S)-3-Hydroxybutanoyl-CoA <=> Crotonoyl-CoA + H2O (R03026, EC 4.2.1.17). Catalysed by enoyl-CoA hydratase: echA8 (SPHFLASMR4Y_00126); 3-hydroxyacyl-CoA dehydrogenase / enoyl-CoA hydratase / 3-hydroxybutyryl-CoA epimerase: fadJ (SPHFLASMR4Y_02321).
(S)-3-Hydroxybutanoyl-CoA <=> Acetoacetyl-CoA. (S)-3-Hydroxybutanoyl-CoA + NAD+ <=> Acetoacetyl-CoA + NADH + H+ (R01975, EC 1.1.1.35). Catalysed by 3-hydroxyacyl-CoA dehydrogenase / enoyl-CoA hydratase / 3-hydroxybutyryl-CoA epimerase: fadJ.
Acetoacetyl-CoA => Acetyl-CoA. 2 Acetyl-CoA <=> CoA + Acetoacetyl-CoA (R00238, EC 2.3.1.9). Catalysed by acetyl-CoA C-acetyltransferase: thlA (SPHFLASMR4Y_00673), fadA (SPHFLASMR4Y_02322), SPHFLASMR4Y_02685.
[Dihydrolipoyllysine-residue succinyltransferase] S-glutaryldihydrolipoyllysine => Glutaryl-CoA. Glutaryl-CoA + Enzyme N6-(dihydrolipoyl)lysine <=> CoA + [Dihydrolipoyllysine-residue succinyltransferase] S-glutaryldihydrolipoyllysine (R02571, EC 2.3.1.61). Catalysed by 2-oxoglutarate dehydrogenase E2 component (dihydrolipoamide succinyltransferase): sucB (SPHFLASMR4Y_02190).
Enzyme N6-(dihydrolipoyl)lysine => Enzyme N6-(lipoyl)lysine. Enzyme N6-(dihydrolipoyl)lysine + NAD+ <=> Enzyme N6-(lipoyl)lysine + NADH + H+ (R07618, EC 1.8.1.4). Catalysed by dihydrolipoyl dehydrogenase: lpd (SPHFLASMR4Y_00804), gltD (SPHFLASMR4Y_00949), pdhD (SPHFLASMR4Y_02101), gltD (SPHFLASMR4Y_02189).
D-Lysine <=> 6-Amino-2-oxohexanoate. D-Lysine + 2-Oxo acid <=> 6-Amino-2-oxohexanoate + D-Amino acid (R02851, EC 2.6.1.21). Catalysed by D-alanine transaminase: dat (SPHFLASMR4Y_01364).
4-Trimethylammoniobutanal => 4-Trimethylammoniobutanoate. 4-Trimethylammoniobutanal + NAD+ + H2O <=> 4-Trimethylammoniobutanoate + NADH + H+ (R03283, EC 1.2.1.3). Catalysed by aldehyde dehydrogenase (NAD+): gabD (SPHFLASMR4Y_01889).

The pathway described above: Lysine degradation - Sphingorhabdus sp. SMR4y
KEGG pathway sfla00310
Class: Metabolism > Amino acid metabolism
